38347.3 (emmamglass/PATHGENN): Methane metabolism
Organism: Leptospira interrogans serovar Hardjo-prajitno
8 reactions and 8 genes.
The model file names no subsystems; reactions are grouped by the subsystem or pathway that their identifiers have in BiGG, VMH, KEGG or MetaCyc, so a group may be only a fragment of its pathway.
Identifiers like dao:Desac_2111 are KEGG genes, often of other species, which seem to stand in for this genome's matching genes.

1. Formate dehydrogenase (NADP+), EC 1.17.1.10, 1.2.1.43
   Formate + NADP => NADPH + CO2  (cytosol)
   Genes: dao:Desac_2111

2. Fructose-Bisphosphate Aldolase, Putative, EC 4.1.2.13
   Glycerone-phosphate + Glyceraldehyde3-phosphate <=> D-fructose-1,6-bisphosphate  (cytosol)
   Genes: lil:LA_1532

3. Fructose-1,6-Bisphosphatase, Putative / D-Fructose-1,6-Bisphosphate 1-Phosphohydrolase, Putative / Fbpase, Putative, EC 3.1.3.11
   D-fructose-1,6-bisphosphate + H2O <=> D-fructose-6-phosphate + Phosphate  (cytosol)
   Genes: lil:LA_2226

4. Phosphofructokinase, EC 2.7.1.11
   ATP + D-fructose-6-phosphate <=> ADP + H+ + D-fructose-1,6-bisphosphate  (cytosol)
   Genes: lil:LB_111

5. 5,10-methylenetetrahydromethanopterin:glycine hydroxymethyltransferase, EC 2.1.2.-, 2.1.2.1
   H4MPT + L-Serine <=> 5,10-Methylenetetrahydromethanopterin + H2O + Glycine  (cytosol)
   Genes: lil:LA_1409

6. carbon-monoxide,water:ferredoxin oxidoreductase, EC 1.2.7.4
   CO2 + 3 H+ + Reducedferredoxin <=> H2O + CO + Oxidizedferredoxin  (cytosol)
   Genes: tsl:A3L11_05140

7. Methylamine:L-glutamate N-methyltransferase, EC 2.1.1.21
   L-Glutamate + Methanamine <=> N-Methyl-L-glutamate + NH3  (cytosol)
   Genes: thap:FNC98_11570

8. Coenzyme B:coenzyme M:methanophenazine oxidoreductase, EC 1.8.98.1
   CoM-S-S-CoB + Dihydromethanophenazine <=> HTP + Methanophenazine + CoM  (cytosol)
   Genes: bbd:Belba_1407